One subsystem of EMBL GEMs Rodentibacter heylii 1998236014, a genome-scale metabolic model of Rodentibacter heylii 1998236014: 13 reactions and 13 genes.
The model file names no subsystems; reactions are grouped by the subsystem or pathway that their identifiers have in BiGG, VMH, KEGG or MetaCyc, so a group may be only a fragment of its pathway.

reaction | equation | compartment | EC | gene rule | PMID
Aminopeptidase (pro-gly) | H2O + L-Prolinylglycine -> Glycine + L-Proline | cytosol | - | WP_077463047.1 or WP_077463313.1 or WP_077463372.1 | -
Proline dehydrogenase | FAD + L-Proline -> 1-Pyrroline-5-carboxylate + FADH2 + H+ | cytosol | 1.5.99.8 | WP_077462924.1 | -
1-pyrroline-5-carboxylate dehydrogenase | 1-Pyrroline-5-carboxylate + 2 H2O + NAD+ -> L-Glutamate + H+ + NADH | cytosol | 1.5.1.12 | WP_077462924.1 | -
Glutamate 5-kinase | ATP + L-Glutamate -> ADP + L-Glutamate 5-phosphate | cytosol | 2.7.2.11 | WP_077464356.1 | -
Glutamate-5-semialdehyde dehydrogenase | L-Glutamate 5-phosphate + H+ + NADPH -> L-Glutamate 5-semialdehyde + NADP+ + Phosphate | cytosol | 1.2.1.41 | WP_077464466.1 | -
L-glutamate 5-semialdehyde dehydratase (spontaneous) | L-Glutamate 5-semialdehyde -> 1-Pyrroline-5-carboxylate + H+ + H2O | cytosol | - | none (spontaneous) | -
Pyrroline-5-carboxylate reductase | 1-Pyrroline-5-carboxylate + 2 H+ + NADPH -> NADP+ + L-Proline | cytosol | 1.5.1.2 | WP_077462473.1 | -
Arginine decarboxylase | L-Arginine + H+ -> Agmatine + CO2 | periplasm | 4.1.1.19 | - | -
Carbamoyl-phosphate synthase (glutamine-hydrolysing) | 2 ATP + L-Glutamine + H2O + Bicarbonate -> 2 ADP + Carbamoyl phosphate + L-Glutamate + 2 H+ + Phosphate | cytosol | 6.3.5.5 | WP_077463091.1 or WP_077463094.1 or (WP_077463091.1 and WP_077463094.1) | -
Ornithine carbamoyltransferase | Carbamoyl phosphate + Ornithine <-> L-Citrulline + H+ + Phosphate | cytosol | 2.1.3.3 | WP_077462158.1 | -
Argininosuccinate synthase | L-Aspartate + ATP + L-Citrulline -> AMP + N(omega)-(L-Arginino)succinate + H+ + Diphosphate | cytosol | 6.3.4.5 | WP_077462314.1 or WP_077462436.1 | -
Argininosuccinate lyase | N(omega)-(L-Arginino)succinate <-> L-Arginine + Fumarate | cytosol | 4.3.2.1 | WP_077462314.1 or WP_077462436.1 | -
Ornithine Decarboxylase | H+ + Ornithine -> CO2 + Putrescine | cytosol | 4.1.1.17 | WP_077464648.1 | -

Genes: WP_077463047.1, WP_077463313.1, WP_077463372.1, WP_077462314.1, WP_077462436.1, WP_077463091.1, WP_077463094.1, WP_077464466.1, WP_077464356.1, WP_077462158.1, WP_077464648.1, WP_077462924.1, WP_077462473.1

Subsystem: Arginine and proline metabolism